One subsystem of Model Exported from COBRA Toolbox (emilpaulitz/PCM), a genome-scale metabolic model of Arabidopsis thaliana: 3 reactions and 12 genes.

1. succinate-semialdehyde:NAD+ oxidoreductase, EC 1.2.1.16, 1.2.1.24
   H2O, water + Nicotinamide adenine dinucleotide + Succinate semialdehyde -> Nicotinamide adenine dinucleotide - reduced + H+, proton + Succinate  (chloroplast)
   Genes: Potri.016G102000 or Potri.010G174000 or Potri.008G081900
   Rhea 13217, 13218; KEGG R00713; MetaNetX MNXR104540
   Note: Evidence and GPR from Uniprot or BRENDA

2. 4-aminobutanoate:2-oxoglutarate aminotransferase, EC 2.6.1.19
   alpha-Ketoglutarate, 2-Oxoglutarate + H+, proton + 4-Aminobutanoate <-> Glutamate + Succinate semialdehyde  (chloroplast)
   Genes: Potri.016G018500 or Potri.006G020900
   Rhea 23352, 23353; KEGG R01648; MetaNetX MNXR95186
   Note: Evidence and GPR from Uniprot or BRENDA

3. L-glutamate 1-carboxy-lyase (4-aminobutanoate-forming), EC 4.1.1.15
   Glutamate + H+, proton -> CO2, carbon dioxide + 4-Aminobutanoate  (chloroplast)
   Genes: Potri.T059300 or Potri.010G100500 or Potri.T059200 or Potri.008G141100 or Potri.004G075300 or Potri.004G075200 or Potri.012G039000
   Rhea 17785, 17786; KEGG R00261; MetaNetX MNXR95942
   Note: Evidence and GPR from Uniprot or BRENDA

Genes: Potri.016G102000, Potri.010G174000, Potri.008G081900, Potri.016G018500, Potri.006G020900, Potri.T059300, Potri.010G100500, Potri.T059200, Potri.008G141100, Potri.004G075300, Potri.004G075200, Potri.012G039000

Subsystem: MetaCyc:L-glutamate degradation IV